One subsystem of bin18.mdl (vicru93/Community-scale-metabolic-modelling-in-AD), a genome-scale metabolic model of an organism or community that the file does not name: 3 reactions.
The model file names no subsystems; reactions are grouped by the subsystem or pathway that their identifiers have in BiGG, VMH, KEGG or MetaCyc, so a group may be only a fragment of its pathway.

- 1-4-Dihydroxy-2-naphthoate + Farnesylfarnesylgeraniol => 2-Demethylmenaquinol 8 + CO2 + PPi in the cytosol. 1,4-dihydroxy-2-naphthoate octaprenyltransferase (EC 2.5.1.74), no gene assigned. Rhea 30100; MetaNetX MNXR97408.
- 2-Octaprenyl-3-methyl-5-hydroxy-6-methoxy-1,4-benzoquinol + S-Adenosyl-L-methionine => S-Adenosyl-homocysteine + H+ + Ubiquinol-8 in the cytosol. 5-demethylubiquinone-8 methyltransferase (EC 2.1.1.64), no gene assigned. MetaNetX MNXR97527.
- S-Adenosyl-L-methionine + 2-Octaprenyl-6-methoxy-1,4-benzoquinol => S-Adenosyl-homocysteine + H+ + 2-Octaprenyl3-methyl-6-methoxy- 1,4-benzoquinol in the cytosol. 2-Octaprenyl-6-methoxy-benzoquinol methylase (EC 2.1.1.201), no gene assigned. MetaNetX MNXR115030.

Subsystem: superpathway of chorismate metabolism